filtered-Reactions.tbl (DriesClose/Validation-PaRMMoSaHN): starch degradation III
Organism: an organism or community that the file does not name
9 reactions and 8 genes.

reaction | equation | compartment | EC | gene rule | PMID
rxn00778_c0: D-Ribose 1,5-phosphomutase | Ribose 1-phosphate <-> ribose-5-phosphate | cytosol | 5.4.2.7, 2.7.5.6 | BPNJPA_00425 or BPNJPA_01295 | -
rxn02379_c0: alpha-D-Hexose 1-phosphate 1,6-phosphomutase | alpha-D-Hexose 1-phosphate <-> alpha-D-Hexose 6-phosphate | cytosol | 5.4.2.2, 2.7.5.1 | BPNJPA_01295 | -
rxn06096_c0: 1,4-alpha-D-Glucan:orthophosphate alpha-D-glucosyltransferase | Phosphate + Starch -> Glucose-1-phosphate + Amylose | cytosol | 2.4.1.1 | BPNJPA_01010 or BPNJPA_01015 or BPNJPA_03640 | -
rxn00704_c0: alpha-D-Glucose 1-phosphate 1,6-phosphomutase | Glucose-1-phosphate <-> D-glucose-6-phosphate | cytosol | 5.4.2.2, 2.7.5.1 | BPNJPA_01295 | -
rxn10363_c0: glycogen phosphorylase | Phosphate + branching glycogen <-> Glucose-1-phosphate + glycogen(n-1)branch | cytosol | 2.4.1.1 | BPNJPA_01010 or BPNJPA_01015 or BPNJPA_03640 | -
rxn12204_c0: alpha-D-glucose 1,6-phosphomutase | Glucose-1-phosphate <-> beta-D-Glucose 6-phosphate | cytosol | 5.4.2.2, 2.7.5.1 | BPNJPA_01295 | -
rxn06316_c0: Cyclomaltodextrin dextrin-hydrolase (decyclizing) | H2O + Cyclomaltodextrin <-> Maltodextrin | cytosol | 3.2.1.54, 3.2.1.12, 3.2.1.13 | BPNJPA_01005 or BPNJPA_02925 or BPNJPA_04510 | -
rxn15115_c0: D-Ribose 1,5-phosphomutase | Ribose 1-phosphate <-> alpha-D-Ribose 5-phosphate | cytosol | 5.4.2.7, 2.7.5.6 | BPNJPA_00425 or BPNJPA_01295 | -
rxn15594_c0: R06185 | Phosphate + Dextrin -> Glucose-1-phosphate + Amylose | cytosol | 2.4.1.1 | BPNJPA_01010 or BPNJPA_01015 or BPNJPA_03640 | -